Biotin metabolism in Methylorubrum populi BJ001
Subsystem of KBase model GCF_000019945.1, a genome-scale metabolic model of Methylorubrum populi BJ001. It holds 3 reactions and 3 genes.
The model file names no subsystems; reactions are grouped by the subsystem or pathway that their identifiers have in BiGG, VMH, KEGG or MetaCyc, so a group may be only a fragment of its pathway.

1. 6-Carboxyhexanoyl-CoA:L-alanine C-carboxyhexanoyltransferase (decarboxylating), EC 2.3.1.47
   L-Alanine + H+ + Pimeloyl-CoA -> CoA + CO2 + 8-Amino-7-oxononanoate  (cytosol)
   Genes: MPOP_RS03930
   KEGG R03210

2. S-Adenosyl-L-methionine:8-amino-7-oxononanoate aminotransferase, EC 2.6.1.62
   S-Adenosyl-L-methionine + 8-Amino-7-oxononanoate <-> 7-8-Diaminononanoate + S-Adenosyl-4-methylthio-2-oxobutanoate  (cytosol)
   Genes: MPOP_RS03905
   KEGG R03231

3. 7,8-Diaminononanoate:carbon-dioxide cyclo-ligase, EC 6.3.3.3
   ATP + CO2 + 7-8-Diaminononanoate -> ADP + Phosphate + 3 H+ + Dethiobiotin  (cytosol)
   Genes: bioD [MPOP_RS11420]
   KEGG R03182